# Carbon metabolism - Capnocytophaga sp. ARDL2
KEGG pathway capa01200
Organism: Capnocytophaga sp. ARDL2 (Prokaryotes > Bacteria > Bacteroidota > Capnocytophaga)
Genes are placed on KEGG's reference pathway by orthology. The organism may not use every step.
Only part of this genome's gene assignments is listed here.
Class: Pathway map

Carbon metabolism is the most basic aspect of life. This map presents an overall view of central carbon metabolism, where the number of carbons is shown for each compound denoted by a circle, excluding a cofactor (CoA, CoM, THF, or THMPT) that is replaced by an asterisk. The map contains carbon utilization pathways of glycolysis (map00010), pentose phosphate pathway (map00030), and citrate cycle (map00020), and six known carbon fixation pathways (map00710 and map00720) as well as some pathways of methane metabolism (map00680). The six carbon fixation pathways are: (1) reductive pentose phosphate cycle (Calvin cycle) in plants and cyanobacteria that perform oxygenic photosynthesis, (2) reductive citrate cycle in photosynthetic green sulfur bacteria and some chemolithoautotrophs, (3) 3-hydroxypropionate bi-cycle in photosynthetic green nonsulfur bacteria, two variants of 4-hydroxybutyrate pathways in Crenarchaeota called (4) hydroxypropionate-hydroxybutyrate cycle and (5) dicarboxylate-hydroxybutyrate cycle, and (6) reductive acetyl-CoA pathway in methanogenic bacteria.

Cysteine biosynthesis, serine => cysteine (module M00021, complete in this genome)
Step 1: L-Serine => O-Acetyl-L-serine. L-Serine + Acetyl-CoA <=> O-Acetyl-L-serine + CoA (R00586, EC 2.3.1.30). Catalysed by serine O-acetyltransferase: epsC (AB4865_05330).
Step 2: O-Acetyl-L-serine + Hydrogen sulfide => L-Cysteine. O-Acetyl-L-serine + Hydrogen sulfide <=> L-Cysteine + Acetate (R00897, EC 2.5.1.47). Catalysed by cysteine synthase: cysK (AB4865_05335).

Glycolysis, core module involving three-carbon compounds (module M00002, partly present)
Step 1: Glycerone phosphate <=> D-Glyceraldehyde 3-phosphate. D-Glyceraldehyde 3-phosphate <=> Glycerone phosphate (R01015, EC 5.3.1.1). Catalysed by triosephosphate isomerase (TIM): tpiA (AB4865_08190).
Step 2: D-Glyceraldehyde 3-phosphate <=> 3-Phospho-D-glyceroyl phosphate. Reaction R01061 or R01063.
Step 3: 3-Phospho-D-glyceroyl phosphate <=> 3-Phospho-D-glycerate. ATP + 3-Phospho-D-glycerate <=> ADP + 3-Phospho-D-glyceroyl phosphate (R01512, EC 2.7.2.3). Catalysed by phosphoglycerate kinase: pgk (AB4865_02455).
Step 4: 3-Phospho-D-glycerate <=> 2-Phospho-D-glycerate. 2-Phospho-D-glycerate <=> 3-Phospho-D-glycerate (R01518, EC 5.4.2.12). Catalysed by 2,3-bisphosphoglycerate-independent phosphoglycerate mutase: gpmI (AB4865_01610).
Step 5: 2-Phospho-D-glycerate <=> Phosphoenolpyruvate. Reaction R00658.
Step 6: Phosphoenolpyruvate => Pyruvate. ATP + Pyruvate <=> ADP + Phosphoenolpyruvate (R00200, EC 2.7.1.40). Catalysed by pyruvate kinase: pyk (AB4865_04225).

Glycine cleavage system (module M00621, partly present)
Step 1: Glycine + Lipoylprotein => [Protein]-S8-aminomethyldihydrolipoyllysine + CO2. Reaction R03425.
Step 2: [Protein]-S8-aminomethyldihydrolipoyllysine + Tetrahydrofolate <=> Dihydrolipoylprotein + 5,10-Methylenetetrahydrofolate + Ammonia (R04125, EC 2.1.2.10). Catalysed by glycine cleavage system T protein (aminomethyltransferase): gcvT (AB4865_11265).
Step 3: Dihydrolipoylprotein => Lipoylprotein. Dihydrolipoylprotein + NAD+ <=> Lipoylprotein + NADH + H+ (R03815, EC 1.8.1.4). Catalysed by dihydrolipoyl dehydrogenase: lpdA (AB4865_12180).
Step 4: From the substrate of step 2: Glycine + Tetrahydrofolate => Ammonia + 5,10-Methylenetetrahydrofolate. Glycine + Tetrahydrofolate + NAD+ <=> 5,10-Methylenetetrahydrofolate + Ammonia + CO2 + NADH + H+ (R01221, EC 1.4.1.27). Catalysed by dihydrolipoyl dehydrogenase: lpdA; glycine cleavage system T protein (aminomethyltransferase): gcvT; glycine cleavage system H protein: gcvH (AB4865_04625).

Further reactions
  Acetyl-CoA => Malonyl-CoA. ATP + Acetyl-CoA + HCO3- <=> ADP + Orthophosphate + Malonyl-CoA (R00742, EC 6.4.1.2). Catalysed by acetyl-CoA carboxylase, biotin carboxylase subunit: accC (AB4865_01470); acetyl-CoA carboxylase carboxyl transferase subunit beta: accD (AB4865_05510); acetyl-CoA carboxylase biotin carboxyl carrier protein: accB (AB4865_01465).
  (S)-3-Hydroxybutanoyl-CoA <=> Acetoacetyl-CoA. (S)-3-Hydroxybutanoyl-CoA + NAD+ <=> Acetoacetyl-CoA + NADH + H+ (R01975, EC 1.1.1.35). Catalysed by 3-hydroxyacyl-CoA dehydrogenase: AB4865_08230.
  Succinate <=> Succinyl-CoA. ATP + Succinate + CoA <=> ADP + Orthophosphate + Succinyl-CoA (R00405, EC 6.2.1.5). Catalysed by succinyl-CoA synthetase alpha subunit: sucD (AB4865_06010); succinyl-CoA synthetase beta subunit: sucC (AB4865_11900).
  D-Fructose 1,6-bisphosphate => D-Fructose 6-phosphate. D-Fructose 1,6-bisphosphate + H2O <=> D-Fructose 6-phosphate + Orthophosphate (R00762, EC 3.1.3.11). Catalysed by fructose-1,6-bisphosphatase I: fbp (AB4865_03915).
  D-Erythrose 4-phosphate + D-Fructose 6-phosphate <=> Sedoheptulose 7-phosphate + D-Glyceraldehyde 3-phosphate. Sedoheptulose 7-phosphate + D-Glyceraldehyde 3-phosphate <=> D-Erythrose 4-phosphate + D-Fructose 6-phosphate (R08575, EC 2.2.1.2). Catalysed by transaldolase: fsa (AB4865_09690).
  D-Ribose 5-phosphate <=> D-Ribulose 5-phosphate (R01056, EC 5.3.1.6). Catalysed by ribose 5-phosphate isomerase B: rpiB (AB4865_01155).
  alpha-D-Glucose 6-phosphate <=> D-Fructose 6-phosphate (R13199, EC 5.3.1.9). Catalysed by glucose-6-phosphate isomerase: pgi (AB4865_05050).
  Glycine => L-Serine. 5,10-Methylenetetrahydrofolate + Glycine + H2O <=> Tetrahydrofolate + L-Serine (R00945, EC 2.1.2.1). Catalysed by glycine hydroxymethyltransferase: glyA (AB4865_00230).
  Acetate => Acetyl-CoA. ATP + Acetate + CoA <=> AMP + Diphosphate + Acetyl-CoA (R00235, EC 6.2.1.1). Catalysed by acetyl-CoA synthetase: acs (AB4865_07835).
  3-Phosphonooxypyruvate => O-Phospho-L-serine. O-Phospho-L-serine + 2-Oxoglutarate <=> 3-Phosphonooxypyruvate + L-Glutamate (R04173, EC 2.6.1.52). Catalysed by phosphoserine aminotransferase: serC (AB4865_09695).
  Pyruvate => Acetyl-CoA. Pyruvate + CoA + NAD+ <=> Acetyl-CoA + CO2 + NADH + H+ (R00209, EC 1.2.1.104). Catalysed by pyruvate dehydrogenase E1 component subunit alpha: pdhA (AB4865_11915); dihydrolipoyl dehydrogenase: lpdA.
  2-Oxoglutarate => Succinyl-CoA. 2-Oxoglutarate + CoA + NAD+ <=> Succinyl-CoA + CO2 + NADH + H+ (R08549, EC 1.2.1.105). Catalysed by dihydrolipoyl dehydrogenase: lpdA.
  alpha-D-Glucose 6-phosphate <=> beta-D-Fructose 6-phosphate (R02740, EC 5.3.1.9). Catalysed by glucose-6-phosphate isomerase: pgi.

Modules complete in this genome
  Cysteine biosynthesis, serine => cysteine (M00021)
  Pentose phosphate pathway, non-oxidative phase, fructose-6P => ribose-5P (M00007)
